One subsystem of SRR9222046.asm1 (Gibbons-Lab/2021_microbiome_course_data), a genome-scale metabolic model of an organism or community that the file does not name: 16 reactions and 16 genes.
The model file names no subsystems; reactions are grouped by the subsystem or pathway that their identifiers have in BiGG, VMH, KEGG or MetaCyc, so a group may be only a fragment of its pathway.

1. Alcohol dehydrogenase (butanol) NADP depnedent, EC 1.1.1.-, 1.1.1.1, 1.1.1.188, 1.1.1.2, 1.1.1.21
   Butanol + NADP+ -> Butanal + H+ + NADPH  (cytosol)
   Genes: k141_59_79

2. Butanol synthase, EC 1.1.1.-
   Butanal + H+ + NADH <-> 1-Butanol + NAD+  (cytosol)
   Genes: k141_18_57 or k141_18_80 or k141_49_361 or k141_59_79

3. Butanol synthase (NADPH), EC 1.1.1.-, 1.1.1.1, 1.1.1.188, 1.1.1.2, 1.1.1.21
   Butanal + H+ + NADPH -> 1-Butanol + NADP+  (cytosol)
   Genes: k141_59_79

4. 3-HYDROXYBUTYRATE-DEHYDROGENASE-RXN, EC 1.1.1.30
   (R)-3-Hydroxybutanoate + NAD+ <-> Acetoacetate + H+ + NADH  (cytosol)
   Genes: k141_49_466

5. BNOCA
   Butanoyl-CoA + H+ + NADPH -> Butanal + CoA + NADP+  (cytosol)
   Genes: k141_59_79

6. Butyryl-coA reductase (NADH), EC 1.2.1.10, 1.2.1.57, 1.2.1.87
   Butanoyl-CoA + H+ + NADH -> Butanal + CoA + NAD+  (cytosol)
   Genes: k141_59_79

7. R R  butanediol dehydrogenase, EC 1.1.1.4
   R R 2 3 Butanediol + NAD+ <-> R Acetoin + H+ + NADH  (cytosol)
   Genes: k141_18_80 or k141_19_13

8. Acetoin dehydrogenase, EC 1.1.1.303
   R Acetoin + NAD+ -> Diacetyl + H+ + NADH  (cytosol)
   Genes: k141_18_80

9. ACTD_1
   Diacetyl + NADH + H+ -> R Acetoin + NAD+  (cytosol)
   Genes: k141_49_15

10. Acetoin dehydrogenase
   R Acetoin + NADP+ -> Diacetyl + H+ + NADPH  (cytosol)
   Genes: k141_18_80

11. SAOR
   Diacetyl + NADH + H+ -> S-acetoin + NAD+  (cytosol)
   Genes: k141_49_15

12. AAAN
   Acetaldehyde + Acetyl-CoA + H+ + NADH <-> S-acetoin + CoA + NAD+  (cytosol)
   Genes: k141_37_79 and k141_37_80 and k141_37_81 and k141_37_82

13. Butyrate kinase, EC 2.7.2.7
   ATP + Butyrate (n-C4:0) <-> ADP + Butanoyl phosphate  (cytosol)

14. Phosphate butyryltransferase, EC 2.3.1.19
   Butanoyl-CoA + Phosphate <-> Butanoyl phosphate + CoA  (cytosol)
   Genes: k141_13_41

15. HCO3 equilibration reaction, EC 4.2.1.1
   CO2 + H2O <-> H+ + Bicarbonate  (cytosol)
   Genes: k141_27_132 or k141_49_325 or k141_59_21 (can also be spontaneous)

16. HMGL_2
   Hydroxymethylglutaryl CoA -> Acetoacetate + Acetyl-CoA  (cytosol)
   Genes: k141_49_9

Subsystem: Butanoate metabolism